Glycerophospholipid metabolism in Kangiella geojedonensis
Subsystem of KBase model GCF_000981765.1, a genome-scale metabolic model of Kangiella geojedonensis. It holds 62 reactions and 19 genes.
The model file names no subsystems; reactions are grouped by the subsystem or pathway that their identifiers have in BiGG, VMH, KEGG or MetaCyc, so a group may be only a fragment of its pathway.

- ATP + 1,2-Diacyl-sn-glycerol ditetradec-7-enoyl ⇌ ADP + 1,2-ditetradec-7-enoyl-sn-glycerol 3-phosphate in the cytosol. diacylglycerol kinase (n-C14:1) (EC 2.7.1.107), encoded by TQ33_RS02235.
- CTP + 1,2-ditetradec-7-enoyl-sn-glycerol 3-phosphate ⇌ PPi + H+ + CDP-1,2-ditetradec-7-enoylglycerol in the cytosol. CDP-diacylglycerol synthetase (n-C14:1) (EC 2.7.7.41), encoded by TQ33_RS02865 and TQ33_RS08005.
- Glycerol-3-phosphate + CDP-1,2-ditetradec-7-enoylglycerol ⇌ CMP + Phosphatidylglycerophosphate ditetradec-7-enoyl in the cytosol. Phosphatidylglycerol synthase (n-C14:1) (EC 2.7.8.5), encoded by TQ33_RS03810 and TQ33_RS02860 and TQ33_RS06855.
- H2O + Phosphatidylglycerophosphate ditetradec-7-enoyl → Phosphate + H+ + Phosphatidylglycerol ditetradec-7-enoyl in the cytosol. phosphatidylglycerol phosphate phosphatase (n-C14:1) (EC 3.1.3.27), encoded by TQ33_RS09520.
- L-Serine + CDP-1,2-ditetradec-7-enoylglycerol → CMP + 2 H+ + phosphatidylserine ditetradec-7-enoyl in the cytosol. Phosphatidylserine syntase (n-C14:1) (EC 2.7.8.8), encoded by TQ33_RS06175.
- 2 H+ + phosphatidylserine ditetradec-7-enoyl ⇌ CO2 + phosphatidylethanolamine ditetradec-7-enoyl in the cytosol. Phosphatidylserine decarboxylase (n-C14:1) (EC 4.1.1.65), encoded by TQ33_RS09385.
- H2O + Glycerophosphoglycerol → H+ + Glycerol-3-phosphate + Glycerol in the cytosol. Glycerophosphodiester phosphodiesterase (Glycerophosphoglycerol) (EC 3.1.4.46), encoded by TQ33_RS03570.
- NADP + Glycerol-3-phosphate ⇌ NADPH + H+ + Glycerone-phosphate in the cytosol. sn-Glycerol-3-phosphate:NADP+ 2-oxidoreductase (EC 1.1.1.94), encoded by TQ33_RS01490. KEGG R00844.
- NAD + Glycerol-3-phosphate ⇌ NADH + H+ + Glycerone-phosphate in the cytosol. sn-Glycerol-3-phosphate:NAD+ 2-oxidoreductase (EC 1.1.1.8, 1.1.1.94), encoded by TQ33_RS01490. KEGG R00842.
- H+ + Glycerol-3-phosphate + Octadecanoyl-ACP → ACP + 1-octadecanoyl-sn-glycerol 3-phosphate in the cytosol. glycerol-3-phosphate acyltransferase (C18:0) (EC 2.3.1.15), encoded by TQ33_RS00255 or (TQ33_RS05255 and TQ33_RS02020).
- 2 H+ + Octadecanoyl-ACP + 1-octadecanoyl-sn-glycerol 3-phosphate → ACP + 1,2-dioctadecanoyl-sn-glycerol 3-phosphate in the cytosol. 1-octadecanoyl-sn-glycerol 3-phosphate O-acyltransferase (n-C18:0) (EC 2.3.1.51), encoded by TQ33_RS01570 and TQ33_RS03925 and TQ33_RS02870 and TQ33_RS06210.
- CTP + 1,2-dioctadecanoyl-sn-glycerol 3-phosphate ⇌ PPi + H+ + CDP-1,2-dioctadecanoylglycerol in the cytosol. CDP-diacylglycerol synthetase (n-C18:0) (EC 2.7.7.41), encoded by TQ33_RS02865 and TQ33_RS08005.
- L-Serine + CDP-1,2-dioctadecanoylglycerol → CMP + 2 H+ + phosphatidylserine dioctadecanoyl in the cytosol. Phosphatidylserine syntase (n-C18:0) (EC 2.7.8.8), encoded by TQ33_RS06175.
- 2 H+ + phosphatidylserine dioctadecanoyl ⇌ CO2 + phosphatidylethanolamine dioctadecanoyl in the cytosol. Phosphatidylserine decarboxylase (n-C18:0) (EC 4.1.1.65), encoded by TQ33_RS09385.
- Glycerol-3-phosphate + CDP-1,2-dioctadecanoylglycerol ⇌ CMP + Phosphatidylglycerophosphate dioctadecanoyl in the cytosol. Phosphatidylglycerol synthase (n-C18:0) (EC 2.7.8.5), encoded by TQ33_RS03810 and TQ33_RS02860 and TQ33_RS06855.
- H2O + Phosphatidylglycerophosphate dioctadecanoyl → Phosphate + H+ + Phosphatidylglycerol dioctadecanoyl in the cytosol. phosphatidylglycerol phosphate phosphatase (n-C18:0) (EC 3.1.3.27), encoded by TQ33_RS09520.
- ATP + 1,2-Diacyl-sn-glycerol dioctadecanoyl ⇌ ADP + 1,2-dioctadecanoyl-sn-glycerol 3-phosphate in the cytosol. diacylglycerol kinase (n-C18:0) (EC 2.7.1.107), encoded by TQ33_RS02235.
- Glycerol-3-phosphate + CDP-1,2-dihexadecanoylglycerol ⇌ CMP + Phosphatidylglycerophosphate dihexadecanoyl in the cytosol. Phosphatidylglycerol synthase (n-C16:0) (EC 2.7.8.5), encoded by TQ33_RS03810 and TQ33_RS02860 and TQ33_RS06855.
- H2O + Phosphatidylglycerophosphate dihexadecanoyl → Phosphate + H+ + Phosphatidylglycerol dihexadecanoyl in the cytosol. phosphatidylglycerol phosphate phosphatase (n-C16:0) (EC 3.1.3.27), encoded by TQ33_RS09520.
- Glycerol-3-phosphate + CDP-1,2-dioctadec-11-enoylglycerol ⇌ CMP + Phosphatidylglycerophosphate dioctadec-11-enoyl in the cytosol. Phosphatidylglycerol synthase (n-C18:1) (EC 2.7.8.5), encoded by TQ33_RS03810 and TQ33_RS02860 and TQ33_RS06855.
- H2O + Phosphatidylglycerophosphate dioctadec-11-enoyl → Phosphate + H+ + Phosphatidylglycerol dioctadec-11-enoyl in the cytosol. phosphatidylglycerol phosphate phosphatase (n-C18:1) (EC 3.1.3.27), encoded by TQ33_RS09520.
- Glycerol-3-phosphate + Dodecanoyl-ACP → ACP + 1-dodecanoyl-sn-glycerol 3-phosphate in the cytosol. glycerol-3-phosphate acyltransferase (C12:0) (EC 2.3.1.15), encoded by TQ33_RS00255 or (TQ33_RS05255 and TQ33_RS02020).
- H+ + Dodecanoyl-ACP + 1-dodecanoyl-sn-glycerol 3-phosphate → ACP + 1,2-didodecanoyl-sn-glycerol 3-phosphate in the cytosol. 1-tetradecanoyl-sn-glycerol 3-phosphate O-acyltransferase (n-C12:0) (EC 2.3.1.51), encoded by TQ33_RS01570 and TQ33_RS03925 and TQ33_RS02870 and TQ33_RS06210.
- CTP + 1,2-didodecanoyl-sn-glycerol 3-phosphate ⇌ PPi + H+ + CDP-1,2-didodecanoylglycerol in the cytosol. CDP-diacylglycerol synthetase (n-C12:0) (EC 2.7.7.41), encoded by TQ33_RS02865 and TQ33_RS08005.
- L-Serine + CDP-1,2-didodecanoylglycerol → CMP + 2 H+ + phosphatidylserine didodecanoyl in the cytosol. Phosphatidylserine syntase (n-C12:0) (EC 2.7.8.8), encoded by TQ33_RS06175.
- 2 H+ + phosphatidylserine didodecanoyl ⇌ CO2 + phosphatidylethanolamine didodecanoyl in the cytosol. Phosphatidylserine decarboxylase (n-C12:0) (EC 4.1.1.65), encoded by TQ33_RS09385.
- Glycerol-3-phosphate + CDP-1,2-didodecanoylglycerol ⇌ CMP + Phosphatidylglycerophosphate didodecanoyl in the cytosol. Phosphatidylglycerol synthase (n-C12:0) (EC 2.7.8.5), encoded by TQ33_RS03810 and TQ33_RS02860 and TQ33_RS06855.
- H2O + Phosphatidylglycerophosphate didodecanoyl → Phosphate + H+ + Phosphatidylglycerol didodecanoyl in the cytosol. phosphatidylglycerol phosphate phosphatase (n-C14:0) (EC 3.1.3.27), encoded by TQ33_RS09520.
- ATP + 1,2-Diacyl-sn-glycerol didodecanoyl ⇌ ADP + 1,2-didodecanoyl-sn-glycerol 3-phosphate in the cytosol. diacylglycerol kinase (n-C12:0) (EC 2.7.1.107), encoded by TQ33_RS02235.
- Glycerol-3-phosphate + Myristoyl-ACP → ACP + 1-tetradecanoyl-sn-glycerol 3-phosphate in the cytosol. glycerol-3-phosphate acyltransferase (C14:0) (EC 2.3.1.15), encoded by TQ33_RS00255 or (TQ33_RS05255 and TQ33_RS02020).
- H+ + Myristoyl-ACP + 1-tetradecanoyl-sn-glycerol 3-phosphate → ACP + 1,2-ditetradecanoyl-sn-glycerol 3-phosphate in the cytosol. 1-tetradecanoyl-sn-glycerol 3-phosphate O-acyltransferase (n-C14:0) (EC 2.3.1.51), encoded by TQ33_RS01570 and TQ33_RS03925 and TQ33_RS02870 and TQ33_RS06210.
- CTP + 1,2-ditetradecanoyl-sn-glycerol 3-phosphate ⇌ PPi + H+ + CDP-1,2-ditetradecanoylglycerol in the cytosol. CDP-diacylglycerol synthetase (n-C14:0) (EC 2.7.7.41), encoded by TQ33_RS02865 and TQ33_RS08005.
- L-Serine + CDP-1,2-ditetradecanoylglycerol → CMP + 2 H+ + phosphatidylserine ditetradecanoyl in the cytosol. Phosphatidylserine syntase (n-C14:0) (EC 2.7.8.8), encoded by TQ33_RS06175.
- 2 H+ + phosphatidylserine ditetradecanoyl ⇌ CO2 + phosphatidylethanolamine ditetradecanoyl in the cytosol. Phosphatidylserine decarboxylase (n-C14:0) (EC 4.1.1.65), encoded by TQ33_RS09385.
- Glycerol-3-phosphate + CDP-1,2-ditetradecanoylglycerol ⇌ CMP + Phosphatidylglycerophosphate ditetradecanoyl in the cytosol. Phosphatidylglycerol synthase (n-C14:0) (EC 2.7.8.5), encoded by TQ33_RS03810 and TQ33_RS02860 and TQ33_RS06855.
- H2O + Phosphatidylglycerophosphate ditetradecanoyl → Phosphate + H+ + Phosphatidylglycerol ditetradecanoyl in the cytosol. phosphatidylglycerol phosphate phosphatase (n-C14:0) (EC 3.1.3.27), encoded by TQ33_RS09520.
- ATP + 1,2-Diacyl-sn-glycerol ditetradecanoyl ⇌ ADP + 1,2-ditetradecanoyl-sn-glycerol 3-phosphate in the cytosol. diacylglycerol kinase (n-C14:0) (EC 2.7.1.107), encoded by TQ33_RS02235.
- 2 H+ + Glycerol-3-phosphate + Octadecenoyl-ACP → ACP + 1-octadec-11-enoyl-sn-glycerol 3-phosphate in the cytosol. glycerol-3-phosphate acyltransferase (C18:1) (EC 2.3.1.15), encoded by TQ33_RS00255 or (TQ33_RS05255 and TQ33_RS02020).
- H+ + Octadecenoyl-ACP + 1-octadec-11-enoyl-sn-glycerol 3-phosphate → ACP + 1,2-dioctadec-11-enoyl-sn-glycerol 3-phosphate in the cytosol. 1-octadec-7-enoyl-sn-glycerol 3-phosphate O-acyltransferase (n-C18:1) (EC 2.3.1.51), encoded by TQ33_RS01570 and TQ33_RS03925 and TQ33_RS02870 and TQ33_RS06210.
- ATP + 1,2-Diacyl-sn-glycerol dioctadec-11-enoyl ⇌ ADP + 1,2-dioctadec-11-enoyl-sn-glycerol 3-phosphate in the cytosol. diacylglycerol kinase (n-C18:1) (EC 2.7.1.107), encoded by TQ33_RS02235.
- CTP + 1,2-dioctadec-11-enoyl-sn-glycerol 3-phosphate ⇌ PPi + H+ + CDP-1,2-dioctadec-11-enoylglycerol in the cytosol. CDP-diacylglycerol synthetase (n-C18:1) (EC 2.7.7.41), encoded by TQ33_RS02865 and TQ33_RS08005.
- L-Serine + CDP-1,2-dioctadec-11-enoylglycerol → CMP + 2 H+ + phosphatidylserine dioctadec-11-enoyl in the cytosol. Phosphatidylserine syntase (n-C18:1) (EC 2.7.8.8), encoded by TQ33_RS06175.
- 2 H+ + phosphatidylserine dioctadec-11-enoyl ⇌ CO2 + phosphatidylethanolamine dioctadec-11-enoyl in the cytosol. Phosphatidylserine decarboxylase (n-C18:1) (EC 4.1.1.65), encoded by TQ33_RS09385.
- CTP + Glycerol-3-phosphate ⇌ PPi + CDPglycerol in the cytosol. CTP:sn-glycerol-3-phosphate cytidylyltransferase (EC 2.7.7.39), encoded by TQ33_RS11085. KEGG R00856.
- 2 H+ + Glycerol-3-phosphate + Tetradecenoyl-ACP → ACP + 1-tetradec-7-enoyl-sn-glycerol 3-phosphate in the cytosol. glycerol-3-phosphate acyltransferase (C14:1) (EC 2.3.1.15), encoded by TQ33_RS00255 or (TQ33_RS05255 and TQ33_RS02020).
- H+ + Tetradecenoyl-ACP + 1-tetradec-7-enoyl-sn-glycerol 3-phosphate → ACP + 1,2-ditetradec-7-enoyl-sn-glycerol 3-phosphate in the cytosol. 1-tetradec-7-enoyl-sn-glycerol 3-phosphate O-acyltransferase (n-C14:1) (EC 2.3.1.51), encoded by TQ33_RS01570 and TQ33_RS03925 and TQ33_RS02870 and TQ33_RS06210.
- 2 H+ + Glycerol-3-phosphate + Hexadecenoyl-ACP → ACP + 1-hexadec-9-enoyl-sn-glycerol 3-phosphate in the cytosol. glycerol-3-phosphate acyltransferase (C16:1) (EC 2.3.1.15), encoded by TQ33_RS00255 or (TQ33_RS05255 and TQ33_RS02020).
- H+ + Hexadecenoyl-ACP + 1-hexadec-9-enoyl-sn-glycerol 3-phosphate → ACP + 1,2-dihexadec-9-enoyl-sn-glycerol 3-phosphate in the cytosol. 1-hexadec-7-enoyl-sn-glycerol 3-phosphate O-acyltransferase (n-C16:1) (EC 2.3.1.51), encoded by TQ33_RS01570 and TQ33_RS03925 and TQ33_RS02870 and TQ33_RS06210.
- CTP + 1,2-dihexadec-9-enoyl-sn-glycerol 3-phosphate ⇌ PPi + H+ + CDP-1,2-dihexadec-9-enoylglycerol in the cytosol. CDP-diacylglycerol synthetase (n-C16:1) (EC 2.7.7.41), encoded by TQ33_RS02865 and TQ33_RS08005.
- L-Serine + CDP-1,2-dihexadec-9-enoylglycerol → CMP + 2 H+ + phosphatidylserine dihexadec-9-enoyl in the cytosol. Phosphatidylserine syntase (n-C16:1) (EC 2.7.8.8), encoded by TQ33_RS06175.
- 2 H+ + phosphatidylserine dihexadec-9-enoyl ⇌ CO2 + phosphatidylethanolamine dihexadec-9enoyl in the cytosol. Phosphatidylserine decarboxylase (n-C16:1) (EC 4.1.1.65), encoded by TQ33_RS09385.
- Glycerol-3-phosphate + CDP-1,2-dihexadec-9-enoylglycerol ⇌ CMP + Phosphatidylglycerophosphate dihexadec-9-enoyl in the cytosol. Phosphatidylglycerol synthase (n-C16:1) (EC 2.7.8.5), encoded by TQ33_RS03810 and TQ33_RS02860 and TQ33_RS06855.
- H2O + Phosphatidylglycerophosphate dihexadec-9-enoyl → Phosphate + H+ + Phosphatidylglycerol dihexadec-9-enoyl in the cytosol. phosphatidylglycerol phosphate phosphatase (n-C16:1) (EC 3.1.3.27), encoded by TQ33_RS09520.
- ATP + 1,2-Diacyl-sn-glycerol dihexadec-9-enoyl ⇌ ADP + 1,2-dihexadec-9-enoyl-sn-glycerol 3-phosphate in the cytosol. diacylglycerol kinase (n-C16:1) (EC 2.7.1.107), encoded by TQ33_RS02235.
- 2 H+ + Glycerol-3-phosphate + Palmitoyl-ACP → ACP + 1-hexadecanoyl-sn-glycerol 3-phosphate in the cytosol. glycerol-3-phosphate acyltransferase (C16:0) (EC 2.3.1.15), encoded by TQ33_RS00255 or (TQ33_RS05255 and TQ33_RS02020).
- H+ + Palmitoyl-ACP + 1-hexadecanoyl-sn-glycerol 3-phosphate → ACP + 1,2-dihexadecanoyl-sn-glycerol 3-phosphate in the cytosol. 1-hexadecanoyl-sn-glycerol 3-phosphate O-acyltransferase (n-C16:0) (EC 2.3.1.51), encoded by TQ33_RS01570 and TQ33_RS03925 and TQ33_RS02870 and TQ33_RS06210.
- ATP + 1,2-Diacyl-sn-glycerol dihexadecanoyl ⇌ ADP + 1,2-dihexadecanoyl-sn-glycerol 3-phosphate in the cytosol. diacylglycerol kinase (n-C16:0) (EC 2.7.1.107), encoded by TQ33_RS02235.
- CTP + 1,2-dihexadecanoyl-sn-glycerol 3-phosphate ⇌ PPi + H+ + CDP-1,2-dihexadecanoylglycerol in the cytosol. CDP-diacylglycerol synthetase (n-C16:0) (EC 2.7.7.41), encoded by TQ33_RS02865 and TQ33_RS08005.
- L-Serine + CDP-1,2-dihexadecanoylglycerol → CMP + 2 H+ + phosphatidylserine dihexadecanoyl in the cytosol. Phosphatidylserine syntase (n-C16:0) (EC 2.7.8.8), encoded by TQ33_RS06175.
- 2 H+ + phosphatidylserine dihexadecanoyl ⇌ CO2 + phosphatidylethanolamine dihexadecanoyl in the cytosol. Phosphatidylserine decarboxylase (n-C16:0) (EC 4.1.1.65), encoded by TQ33_RS09385.
- H2O + Glycerophosphocholine → H+ + Glycerol-3-phosphate + Choline in the cytosol. sn-Glycero-3-phosphocholine glycerophosphohydrolase (EC 3.1.4.2, 3.1.4.46), encoded by TQ33_RS03570. KEGG R01030.
- H2O + Glycerophosphoethanolamine → H+ + Glycerol-3-phosphate + Aminoethanol in the cytosol. sn-Glycero-3-phosphoethanolamine glycerophosphohydrolase (EC 3.1.4.2, 3.1.4.46), encoded by TQ33_RS03570. KEGG R01470.